One subsystem of EMBL GEMs Mameliella alba CGMCC 1 7290, a genome-scale metabolic model of Mameliella alba CGMCC 1 7290: 7 reactions and 6 genes.
The model file names no subsystems; reactions are grouped by the subsystem or pathway that their identifiers have in BiGG, VMH, KEGG or MetaCyc, so a group may be only a fragment of its pathway.

1. 3  nucleotidase  3  AMP, EC 3.1.3.6
   H2O + 3'-AMP -> Adenosine + Phosphate  (cytosol)
   Genes: WP_074621034.1

2. 3  nucleotidase  3  UMP, EC 3.1.3.6
   H2O + 3'-UMP -> Phosphate + Uridine  (cytosol)
   Genes: WP_074621034.1

3. 3  nucleotidase  3  cMP, EC 3.1.3.6
   H2O + 3'-cmp -> Cytidine + Phosphate  (cytosol)
   Genes: WP_074621034.1

4. 3  nucleotidase  guanosine 3  phosphate, EC 3.1.3.6
   H2O + 3'-GMP -> Guanosine + Phosphate  (cytosol)
   Genes: WP_074621034.1

5. Phosphoribosylformylglycinamidine synthase, EC 6.3.5.3
   ATP + N2-Formyl-N1-(5-phospho-D-ribosyl)glycinamide + L-Glutamine + H2O -> ADP + 2-(Formamido)-N1-(5-phospho-D-ribosyl)acetamidine + L-Glutamate + 2 H+ + Phosphate  (cytosol)
   Genes: WP_043139042.1 and WP_043139176.1 and WP_074620400.1

6. Phosphoribosylaminoimidazole synthetase, EC 6.3.3.1
   ATP + 2-(Formamido)-N1-(5-phospho-D-ribosyl)acetamidine -> ADP + 5-amino-1-(5-phospho-D-ribosyl)imidazole + H+ + Phosphate  (cytosol)
   Genes: WP_043139020.1

7. Uricase, EC 1.7.3.3
   2 H2O + O2 + Urate -> Allantoin + CO2 + Hydrogen peroxide  (cytosol)
   Genes: WP_074622121.1

Subsystem: Nucleotides and nucleic acids